Pathway: Microbial metabolism in diverse environments - Pectobacterium araliae (part 2 of 2)
KEGG pathway parl01120
Organism: Pectobacterium araliae (Prokaryotes > Bacteria > Enterobacteria > Pectobacterium)
Projected from a reference pathway through KEGG orthologs, so not all of it need apply to this organism.
Only part of this genome's gene assignments is listed here.

Further reactions
- (S)-Malate <=> Glyoxylate. (S)-Malate + CoA <=> Acetyl-CoA + H2O + Glyoxylate (R00472, EC 2.3.3.9). Catalysed by malate synthase: aceB (PEC302110_03920).
- Pyruvate <=> Acetyl-CoA. Pyruvate + CoA + NAD+ <=> Acetyl-CoA + CO2 + NADH + H+ (R00209, EC 1.2.1.104). Catalysed by pyruvate dehydrogenase E1 component: aceE (PEC302110_33230); dihydrolipoyl dehydrogenase: lpdA (PEC302110_33210); pyruvate dehydrogenase E2 component (dihydrolipoyllysine-residue acetyltransferase): aceF (PEC302110_33220).
- Pyruvate <=> Acetyl-CoA. Acetyl-CoA + Formate <=> CoA + Pyruvate (R00212, EC 2.3.1.54). Catalysed by formate C-acetyltransferase: pflB (PEC302110_17240).
- L-Glutamate <=> L-Glutamine. 2 L-Glutamate + NADP+ <=> L-Glutamine + 2-Oxoglutarate + NADPH + H+ (R00114, EC 1.4.1.13). Catalysed by glutamate synthase (NADPH) large chain: gltB.
- 2-Oxoglutarate <=> Succinyl-CoA. 2-Oxoglutarate + CoA + NAD+ <=> Succinyl-CoA + CO2 + NADH + H+ (R08549, EC 1.2.1.105). Catalysed by 2-oxoglutarate dehydrogenase E1 component: sucA (PEC302110_12160); dihydrolipoyl dehydrogenase: lpdA; 2-oxoglutarate dehydrogenase E2 component (dihydrolipoamide succinyltransferase): odhB (PEC302110_12170).
- L-Glutamate <=> L-Glutamyl-tRNA(Glu). tRNA(Glu) + L-Glutamate + ATP <=> L-Glutamyl-tRNA(Glu) + Diphosphate + AMP (R05578, EC 6.1.1.17). Catalysed by glutamyl-tRNA synthetase: gltX (PEC302110_28840).
- L-Glutamyl-tRNA(Glu) <=> (S)-4-Amino-5-oxopentanoate. L-Glutamyl-tRNA(Glu) + NADPH + H+ <=> (S)-4-Amino-5-oxopentanoate + tRNA(Glu) + NADP+ (R04109, EC 1.2.1.70). Catalysed by glutamyl-tRNA reductase: hemA (PEC302110_20770).
- (S)-4-Amino-5-oxopentanoate <=> 5-Aminolevulinate. 5-Aminolevulinate <=> (S)-4-Amino-5-oxopentanoate (R02272, EC 5.4.3.8). Catalysed by glutamate-1-semialdehyde 2,1-aminomutase: hemL (PEC302110_28980).
- 5-Aminolevulinate <=> Porphobilinogen. 2 5-Aminolevulinate <=> Porphobilinogen + 2 H2O (R00036, EC 4.2.1.24). Catalysed by porphobilinogen synthase: hemB (PEC302110_37840).
- Porphobilinogen <=> Hydroxymethylbilane. 4 Porphobilinogen + H2O <=> Hydroxymethylbilane + 4 Ammonia (R00084, EC 2.5.1.61). Catalysed by hydroxymethylbilane synthase: hemC (PEC302110_01840).
- Hydroxymethylbilane <=> Uroporphyrinogen III. Hydroxymethylbilane <=> Uroporphyrinogen III + H2O (R03165, EC 4.2.1.75). Catalysed by uroporphyrinogen-III synthase: hemD (PEC302110_01830).
- Uroporphyrinogen III <=> Precorrin 2. 2 S-Adenosyl-L-methionine + Uroporphyrinogen III <=> 2 S-Adenosyl-L-homocysteine + Precorrin 2 (R03194, EC 2.1.1.107). Catalysed by uroporphyrin-III C-methyltransferase / precorrin-2 dehydrogenase / sirohydrochlorin ferrochelatase: cysG_1 (PEC302110_02930), cysG_2 (PEC302110_31230); uroporphyrin-III C-methyltransferase: hemX (PEC302110_01820).
- Precorrin 2 <=> Sirohydrochlorin. Precorrin 2 + NAD+ <=> Sirohydrochlorin + NADH + H+ (R03947, EC 1.3.1.76). Catalysed by uroporphyrin-III C-methyltransferase / precorrin-2 dehydrogenase / sirohydrochlorin ferrochelatase: cysG_1, cysG_2.
- Isocitrate <=> Glyoxylate. Isocitrate <=> Succinate + Glyoxylate (R00479, EC 4.1.3.1). Catalysed by isocitrate/methylisocitrate lyase: aceA.
- D-Ribose 5-phosphate <=> 5-Phospho-alpha-D-ribose 1-diphosphate. ATP + D-Ribose 5-phosphate <=> AMP + 5-Phospho-alpha-D-ribose 1-diphosphate (R01049, EC 2.7.6.1). Catalysed by ribose-phosphate pyrophosphokinase: prs (PEC302110_20800).
- Hydrogen sulfide + O-Acetyl-L-serine <=> Acetate + L-Cysteine. O-Acetyl-L-serine + Hydrogen sulfide <=> L-Cysteine + Acetate (R00897, EC 2.5.1.47). Catalysed by cysteine synthase: PEC302110_10360.
- 2-Phospho-D-glycerate <=> 3-Phospho-D-glycerate (R01518, EC 5.4.2.11). Catalysed by 2,3-bisphosphoglycerate-dependent phosphoglycerate mutase: gpmA (PEC302110_12370); 2,3-bisphosphoglycerate-dependent phosphoglycerate mutase: gpmB (PEC302110_05270).
- alpha-D-Glucose 6-phosphate <=> beta-D-Fructose 6-phosphate (R02740, EC 5.3.1.9). Catalysed by glucose-6-phosphate isomerase: pgi.
- S-(Hydroxymethyl)glutathione <=> S-Formylglutathione. S-(Hydroxymethyl)glutathione + NAD+ <=> S-Formylglutathione + NADH + H+ (R06983, EC 1.1.1.284). Catalysed by S-(hydroxymethyl)glutathione dehydrogenase / alcohol dehydrogenase: PEC302110_16610.
- S-Formylglutathione <=> Formate. S-Formylglutathione + H2O <=> Formate + Glutathione (R00527, EC 3.1.2.12). Catalysed by S-formylglutathione hydrolase: fghA (PEC302110_16600).
- D-Gluconic acid <=> 2-Keto-D-gluconic acid. D-Gluconic acid + NADP+ <=> 2-Keto-D-gluconic acid + NADPH + H+ (R01739, EC 1.1.1.215). Catalysed by glyoxylate/hydroxypyruvate/2-ketogluconate reductase: ghrB.
- 2-Dehydro-3-deoxy-D-gluconate <=> (4S)-4,6-Dihydroxy-2,5-dioxohexanoate. 2-Dehydro-3-deoxy-D-gluconate + NAD+ <=> (4S)-4,6-Dihydroxy-2,5-dioxohexanoate + NADH + H+ (R01542, EC 1.1.1.127). Catalysed by 2-dehydro-3-deoxy-D-gluconate 5-dehydrogenase: kduD (PEC302110_19050).
- 3-Hydroxypimeloyl-CoA <=> 3-Oxopimeloyl-CoA. 3-Hydroxypimeloyl-CoA + NAD+ <=> 3-Oxopimeloyl-CoA + NADH + H+ (R05305, EC 1.1.1.35). Catalysed by 3-hydroxyacyl-CoA dehydrogenase / enoyl-CoA hydratase / 3-hydroxybutyryl-CoA epimerase: fadJ; 3-hydroxyacyl-CoA dehydrogenase / enoyl-CoA hydratase / 3-hydroxybutyryl-CoA epimerase / enoyl-CoA isomerase: fadB.
- 3-Oxopimeloyl-CoA <=> Glutaryl-CoA. 3-Oxopimeloyl-CoA + CoA <=> Glutaryl-CoA + Acetyl-CoA (R05586, EC 2.3.1.16). Catalysed by acetyl-CoA acyltransferase: fadI, fadA.
- Ammonia <=> L-Glutamine. ATP + L-Glutamate + Ammonia <=> ADP + Orthophosphate + L-Glutamine (R00253, EC 6.3.1.2). Catalysed by glutamine synthetase: glnA (PEC302110_40400).
- Allantoate <=> (S)-Ureidoglycine. Allantoate + H2O <=> (S)-Ureidoglycine + Ammonia + CO2 (R02423, EC 3.5.3.9). Catalysed by allantoate deiminase: hpxK (PEC302110_30730).
- 3'-Phosphoadenylyl sulfate <=> Adenylyl sulfate. 3'-Phosphoadenylyl sulfate + H2O <=> Adenylyl sulfate + Orthophosphate (R00508, EC 3.1.3.7). Catalysed by 3'(2'), 5'-bisphosphate nucleotidase: cysQ (PEC302110_31870).
- O-Succinyl-L-homoserine + Hydrogen sulfide <=> L-Homocysteine + Succinate (R01288, EC 2.5.1.48). Catalysed by cystathionine gamma-synthase: metB (PEC302110_38260).
- Thiosulfate <=> Sulfite. Thiosulfate + Cyanide ion <=> Sulfite + Thiocyanate (R01931, EC 2.8.1.1). Catalysed by thiosulfate/3-mercaptopyruvate sulfurtransferase: PEC302110_08320, sseA (PEC302110_28190); thiosulfate sulfurtransferase: glpE (PEC302110_02340).
- D-Glucose 1-phosphate <=> UDP-glucose. UTP + D-Glucose 1-phosphate <=> Diphosphate + UDP-glucose (R00289, EC 2.7.7.9). Catalysed by UTP--glucose-1-phosphate uridylyltransferase: galU_1 (PEC302110_12840), galU_2 (PEC302110_19710).
- UDP-glucose <=> UDP-glucuronate. UDP-glucose + H2O + 2 NAD+ <=> UDP-glucuronate + 2 NADH + 2 H+ (R00286, EC 1.1.1.22). Catalysed by UDPglucose 6-dehydrogenase: ugd (PEC302110_12830).
- O-Phospho-L-serine <=> L-Serine. O-Phospho-L-serine + H2O <=> L-Serine + Orthophosphate (R00582, EC 3.1.3.3). Catalysed by phosphoserine phosphatase: serB (PEC302110_34880).
- Ethanol <=> Acetaldehyde. Ethanol + NADP+ <=> Acetaldehyde + NADPH + H+ (R00746, EC 1.1.1.2). Catalysed by alcohol dehydrogenase (NADP+): yahK (PEC302110_04410).
- Ethanol <=> Acetaldehyde. Ethanol + NAD+ <=> Acetaldehyde + NADH + H+ (R00754, EC 1.1.1.1). Catalysed by S-(hydroxymethyl)glutathione dehydrogenase / alcohol dehydrogenase: PEC302110_16610; acetaldehyde dehydrogenase / alcohol dehydrogenase: adhE.
- D-Glucose 1-phosphate <=> alpha-D-Glucose. D-Glucose 1-phosphate + H2O <=> alpha-D-Glucose + Orthophosphate (R00947, EC 3.1.3.10). Catalysed by glucose-1-phosphatase: yihX (PEC302110_40380).
- alpha-D-Glucose <=> beta-D-Glucose (R01602, EC 5.1.3.3). Catalysed by aldose 1-epimerase: galM (PEC302110_12420).
- beta-D-Glucose <=> beta-D-Glucose 6-phosphate. ATP + beta-D-Glucose <=> ADP + beta-D-Glucose 6-phosphate (R01600, EC 2.7.1.2). Catalysed by glucokinase: glk (PEC302110_12500).
- alpha-D-Glucose <=> alpha-D-Glucose 6-phosphate. ATP + alpha-D-Glucose <=> ADP + alpha-D-Glucose 6-phosphate (R01786, EC 2.7.1.2). Catalysed by glucokinase: glk.
- D-Glucose 1-phosphate <=> alpha-D-Glucose 6-phosphate (R00959, EC 5.4.2.2). Catalysed by phosphoglucomutase: pgm (PEC302110_11990).
- Butanal <=> Butanoyl-CoA. Butanal + CoA + NAD+ <=> Butanoyl-CoA + NADH + H+ (R01172, EC 1.2.1.10). Catalysed by acetaldehyde dehydrogenase / alcohol dehydrogenase: adhE.
- myo-Inositol <=> 2,4,6/3,5-Pentahydroxycyclohexanone. myo-Inositol + NAD+ <=> 2,4,6/3,5-Pentahydroxycyclohexanone + NADH + H+ (R01183, EC 1.1.1.18). Catalysed by myo-inositol 2-dehydrogenase / D-chiro-inositol 1-dehydrogenase: iolG_1 (PEC302110_08310), iolG_2 (PEC302110_12990).
- 2,4,6/3,5-Pentahydroxycyclohexanone <=> 3D-3,5/4-Trihydroxycyclohexane-1,2-dione. 2,4,6/3,5-Pentahydroxycyclohexanone <=> 3D-3,5/4-Trihydroxycyclohexane-1,2-dione + H2O (R02782, EC 4.2.1.44). Catalysed by inosose dehydratase: iolE (PEC302110_13050).
- 2-Deoxy-5-keto-D-gluconic acid <=> 2-Deoxy-5-keto-D-gluconic acid 6-phosphate. 2-Deoxy-5-keto-D-gluconic acid + ATP <=> 2-Deoxy-5-keto-D-gluconic acid 6-phosphate + ADP (R05661, EC 2.7.1.92). Catalysed by 5-dehydro-2-deoxygluconokinase: iolC (PEC302110_13040).
- Benzoyl phosphate <=> Benzoate. Benzoyl phosphate + H2O <=> Benzoate + Orthophosphate (R01421, EC 3.6.1.7). Catalysed by acylphosphatase: yccX (PEC302110_14890).
- D-Glucuronate <=> D-Fructuronate (R01482, EC 5.3.1.12). Catalysed by glucuronate isomerase: uxaC.
- Pyridoxamine <=> Pyridoxal. Pyridoxamine + H2O + Oxygen <=> Pyridoxal + Ammonia + Hydrogen peroxide (R01710, EC 1.4.3.5). Catalysed by pyridoxamine 5'-phosphate oxidase: pdxH (PEC302110_22680).
- Pyridoxine <=> Pyridoxal. Pyridoxine + Oxygen <=> Pyridoxal + Hydrogen peroxide (R01711, EC 1.4.3.5). Catalysed by pyridoxamine 5'-phosphate oxidase: pdxH.
- L-Homoserine <=> O-Phospho-L-homoserine. ATP + L-Homoserine <=> ADP + O-Phospho-L-homoserine (R01771, EC 2.7.1.39). Catalysed by homoserine kinase: thrB (PEC302110_05330).
- O-Phospho-L-homoserine <=> L-Threonine. O-Phospho-L-homoserine + H2O <=> L-Threonine + Orthophosphate (R01466, EC 4.2.3.1). Catalysed by threonine synthase: thrC (PEC302110_05340).
- L-Homoserine <=> L-Aspartate 4-semialdehyde. L-Homoserine + NAD+ <=> L-Aspartate 4-semialdehyde + NADH + H+ (R01773, EC 1.1.1.3). Catalysed by bifunctional aspartokinase / homoserine dehydrogenase 1: thrA.
- L-Homoserine <=> L-Aspartate 4-semialdehyde. L-Homoserine + NADP+ <=> L-Aspartate 4-semialdehyde + NADPH + H+ (R01775, EC 1.1.1.3). Catalysed by bifunctional aspartokinase / homoserine dehydrogenase 1: thrA.
- L-Homoserine <=> O-Succinyl-L-homoserine. Succinyl-CoA + L-Homoserine <=> CoA + O-Succinyl-L-homoserine (R01777, EC 2.3.1.46). Catalysed by homoserine O-acetyltransferase/O-succinyltransferase: PEC302110_35950; homoserine O-succinyltransferase/O-acetyltransferase: metA (PEC302110_03910).
- Pectate <=> 4-(4-Deoxy-alpha-D-gluc-4-enuronosyl)-D-galacturonate. Pectate <=> 4-(4-Deoxy-alpha-D-gluc-4-enuronosyl)-D-galacturonate + Pectate (R02361, EC 4.2.2.2, 4.2.2.9). Catalysed by pectate lyase: PEC302110_03060, PEC302110_21440; pectate disaccharide-lyase: PEC302110_19040; pectate disaccharide-lyase: PEC302110_40790.
- 4-(4-Deoxy-alpha-D-gluc-4-enuronosyl)-D-galacturonate <=> 5-Dehydro-4-deoxy-D-glucuronate. 4-(4-Deoxy-alpha-D-gluc-4-enuronosyl)-D-galacturonate <=> 2 5-Dehydro-4-deoxy-D-glucuronate (R04382, EC 4.2.2.6). Catalysed by oligogalacturonide lyase: ogl (PEC302110_18800).
- L-Rhamnose <=> L-Rhamnulose (R02437, EC 5.3.1.14). Catalysed by L-rhamnose isomerase: rhaA (PEC302110_35160).
- L-Rhamnulose <=> L-Rhamnulose 1-phosphate. ATP + L-Rhamnulose <=> ADP + L-Rhamnulose 1-phosphate (R03014, EC 2.7.1.5). Catalysed by rhamnulokinase: rhaB (PEC302110_35150).
- L-Rhamnulose 1-phosphate <=> (S)-Lactaldehyde + Glycerone phosphate. L-Rhamnulose 1-phosphate <=> Glycerone phosphate + (S)-Lactaldehyde (R02263, EC 4.1.2.19). Catalysed by rhamnulose-1-phosphate aldolase: rhaD (PEC302110_35170).
- (S)-Lactaldehyde <=> (S)-Lactate. (S)-Lactaldehyde + NAD+ + H2O <=> (S)-Lactate + NADH + H+ (R01446, EC 1.2.1.22). Catalysed by lactaldehyde dehydrogenase / glycolaldehyde dehydrogenase: aldA.
- N-Succinyl-LL-2,6-diaminoheptanedioate <=> LL-2,6-Diaminoheptanedioate. N-Succinyl-LL-2,6-diaminoheptanedioate + H2O <=> Succinate + LL-2,6-Diaminoheptanedioate (R02734, EC 3.5.1.18). Catalysed by succinyl-diaminopimelate desuccinylase: PEC302110_25450.
- LL-2,6-Diaminoheptanedioate <=> meso-2,6-Diaminoheptanedioate (R02735, EC 5.1.1.7). Catalysed by diaminopimelate epimerase: dapF (PEC302110_01880).
- meso-2,6-Diaminoheptanedioate <=> L-Lysine. meso-2,6-Diaminoheptanedioate <=> L-Lysine + CO2 (R00451, EC 4.1.1.20). Catalysed by diaminopimelate decarboxylase: lysA (PEC302110_32360).
- 2-Carboxy-2,5-dihydro-5-oxofuran-2-acetate <=> 3-Carboxy-cis,cis-muconate (R03307, EC 5.5.1.2). Catalysed by 3-carboxy-cis,cis-muconate cycloisomerase: pcaB (PEC302110_15260).
- 7-Methyl-3-oxo-6-octenoyl-CoA <=> 5-Methylhex-4-enoyl-CoA + Acetyl-CoA. 7-Methyl-3-oxo-6-octenoyl-CoA + CoA <=> 5-Methylhex-4-enoyl-CoA + Acetyl-CoA (R08091, EC 2.3.1.16). Catalysed by acetyl-CoA acyltransferase: fadI, fadA.
- (2E)-5-Methylhexa-2,4-dienoyl-CoA <=> 3-Hydroxy-5-methylhex-4-enoyl-CoA. (2E)-5-Methylhexa-2,4-dienoyl-CoA + H2O <=> 3-Hydroxy-5-methylhex-4-enoyl-CoA (R08093, EC 4.2.1.17). Catalysed by 3-hydroxyacyl-CoA dehydrogenase / enoyl-CoA hydratase / 3-hydroxybutyryl-CoA epimerase: fadJ; 3-hydroxyacyl-CoA dehydrogenase / enoyl-CoA hydratase / 3-hydroxybutyryl-CoA epimerase / enoyl-CoA isomerase: fadB.
- 3-Hydroxy-5-methylhex-4-enoyl-CoA <=> 5-Methyl-3-oxo-4-hexenoyl-CoA. 3-Hydroxy-5-methylhex-4-enoyl-CoA + NAD+ <=> 5-Methyl-3-oxo-4-hexenoyl-CoA + NADH + H+ (R08094, EC 1.1.1.35). Catalysed by 3-hydroxyacyl-CoA dehydrogenase / enoyl-CoA hydratase / 3-hydroxybutyryl-CoA epimerase: fadJ; 3-hydroxyacyl-CoA dehydrogenase / enoyl-CoA hydratase / 3-hydroxybutyryl-CoA epimerase / enoyl-CoA isomerase: fadB.
- 5-Methyl-3-oxo-4-hexenoyl-CoA <=> 3-Methylcrotonyl-CoA. 5-Methyl-3-oxo-4-hexenoyl-CoA + CoA <=> 3-Methylcrotonyl-CoA + Acetyl-CoA (R08095, EC 2.3.1.16). Catalysed by acetyl-CoA acyltransferase: fadI, fadA.
- O-Phospho-L-serine <=> 3-Phosphonooxypyruvate. O-Phospho-L-serine + 2-Oxoglutarate <=> 3-Phosphonooxypyruvate + L-Glutamate (R04173, EC 2.6.1.52). Catalysed by phosphoserine aminotransferase: serC (PEC302110_17270).
- 2,3,4,5-Tetrahydrodipicolinate <=> (2S,4S)-4-Hydroxy-2,3,4,5-tetrahydrodipicolinate. 2,3,4,5-Tetrahydrodipicolinate + NAD+ + H2O <=> (2S,4S)-4-Hydroxy-2,3,4,5-tetrahydrodipicolinate + NADH + H+ (R04198, EC 1.17.1.8). Catalysed by 4-hydroxy-tetrahydrodipicolinate reductase: dapB (PEC302110_05510).
- 2,3,4,5-Tetrahydrodipicolinate <=> (2S,4S)-4-Hydroxy-2,3,4,5-tetrahydrodipicolinate. 2,3,4,5-Tetrahydrodipicolinate + NADP+ + H2O <=> (2S,4S)-4-Hydroxy-2,3,4,5-tetrahydrodipicolinate + NADPH + H+ (R04199, EC 1.17.1.8). Catalysed by 4-hydroxy-tetrahydrodipicolinate reductase: dapB.
- 2,3,4,5-Tetrahydrodipicolinate <=> N-Succinyl-2-L-amino-6-oxoheptanedioate. Succinyl-CoA + 2,3,4,5-Tetrahydrodipicolinate + H2O <=> CoA + N-Succinyl-2-L-amino-6-oxoheptanedioate (R04365, EC 2.3.1.117). Catalysed by 2,3,4,5-tetrahydropyridine-2,6-dicarboxylate N-succinyltransferase: dapD (PEC302110_09180).
- N-Succinyl-LL-2,6-diaminoheptanedioate <=> N-Succinyl-2-L-amino-6-oxoheptanedioate. N-Succinyl-LL-2,6-diaminoheptanedioate + 2-Oxoglutarate <=> N-Succinyl-2-L-amino-6-oxoheptanedioate + L-Glutamate (R04475, EC 2.6.1.17). Catalysed by acetylornithine/N-succinyldiaminopimelate aminotransferase: PEC302110_03100.
- trans-3-Chloro-2-propene-1-ol <=> trans-3-Chloroallyl aldehyde. trans-3-Chloro-2-propene-1-ol + NAD+ <=> trans-3-Chloroallyl aldehyde + NADH + H+ (R05233, EC 1.1.1.1). Catalysed by S-(hydroxymethyl)glutathione dehydrogenase / alcohol dehydrogenase: PEC302110_16610; acetaldehyde dehydrogenase / alcohol dehydrogenase: adhE.
- cis-3-Chloro-2-propene-1-ol <=> cis-3-Chloroallyl aldehyde. cis-3-Chloro-2-propene-1-ol + NAD+ <=> cis-3-Chloroallyl aldehyde + NADH + H+ (R05234, EC 1.1.1.1). Catalysed by S-(hydroxymethyl)glutathione dehydrogenase / alcohol dehydrogenase: PEC302110_16610; acetaldehyde dehydrogenase / alcohol dehydrogenase: adhE.
- Benzoylacetyl-CoA <=> Benzoyl-CoA. Benzoylacetyl-CoA + CoA <=> Benzoyl-CoA + Acetyl-CoA (R05506, EC 2.3.1.16). Catalysed by acetyl-CoA acyltransferase: fadI, fadA.
- Urea-1-carboxylate <=> CO2. Urea-1-carboxylate + H2O <=> 2 CO2 + 2 Ammonia (R00005, EC 3.5.1.54). Catalysed by allophanate hydrolase: atzF (PEC302110_21390).
- D-Mannonate <=> 2-Dehydro-3-deoxy-D-gluconate. D-Mannonate <=> 2-Dehydro-3-deoxy-D-gluconate + H2O (R05606, EC 4.2.1.8). Catalysed by mannonate dehydratase: PEC302110_37990.
- 1-Hydroxymethylnaphthalene <=> 1-Naphthaldehyde. 1-Hydroxymethylnaphthalene + NAD+ <=> 1-Naphthaldehyde + NADH + H+ (R06917, EC 1.1.1.1). Catalysed by S-(hydroxymethyl)glutathione dehydrogenase / alcohol dehydrogenase: PEC302110_16610; acetaldehyde dehydrogenase / alcohol dehydrogenase: adhE.
- (2-Naphthyl)methanol <=> 2-Naphthaldehyde. (2-Naphthyl)methanol + NAD+ <=> 2-Naphthaldehyde + NADH + H+ (R06927, EC 1.1.1.1). Catalysed by S-(hydroxymethyl)glutathione dehydrogenase / alcohol dehydrogenase: PEC302110_16610; acetaldehyde dehydrogenase / alcohol dehydrogenase: adhE.
- Trinitrotoluene <=> 4-Hydroxylamino-2,6-dinitrotoluene. Trinitrotoluene + 2 NADPH + 2 H+ <=> 4-Hydroxylamino-2,6-dinitrotoluene + 2 NADP+ + H2O (R08014, EC 1.-.-.-). Catalysed by nitroreductase: nfsA (PEC302110_16820); N-ethylmaleimide reductase: PEC302110_23060.
- Trinitrotoluene <=> 4-Hydroxylamino-2,6-dinitrotoluene. Trinitrotoluene + 2 NADH + 2 H+ <=> 4-Hydroxylamino-2,6-dinitrotoluene + 2 NAD+ + H2O (R08017, EC 1.-.-.-). Catalysed by nitroreductase: nfsA; N-ethylmaleimide reductase: PEC302110_23060.
- Trinitrotoluene <=> 2-Hydroxylamino-4,6-dinitrotoluene. Trinitrotoluene + 2 NADH + 2 H+ <=> 2-Hydroxylamino-4,6-dinitrotoluene + 2 NAD+ + H2O (R08042, EC 1.-.-.-). Catalysed by nitroreductase: nfsA; N-ethylmaleimide reductase: PEC302110_23060.
- 1D-chiro-Inositol <=> 1-Keto-D-chiro-inositol. 1D-chiro-Inositol + NAD+ <=> 1-Keto-D-chiro-inositol + NADH + H+ (R09951, EC 1.1.1.369). Catalysed by myo-inositol 2-dehydrogenase / D-chiro-inositol 1-dehydrogenase: iolG_1, iolG_2.
- Methanesulfonic acid <=> Sulfite. Methanesulfonic acid + Reduced FMN + Oxygen <=> FMN + Sulfite + H2O + Formaldehyde (R10206, EC 1.14.14.34, 1.14.14.5). Catalysed by alkanesulfonate monooxygenase: ssuD (PEC302110_00380).
- Oxamate <=> Ammonia + Oxalate. Oxamate + H2O <=> Oxalate + Ammonia (R11617, EC 3.5.1.126). Catalysed by oxamate amidohydrolase: hpxW (PEC302110_30800).
- 3,24-Dioxocholest-4-en-26-oyl-CoA <=> 3-Oxochol-4-en-24-oyl-CoA. 3,24-Dioxocholest-4-en-26-oyl-CoA + CoA <=> 3-Oxochol-4-en-24-oyl-CoA + Propanoyl-CoA (R13467, EC 2.3.1.16). Catalysed by acetyl-CoA acyltransferase: fadI, fadA.
- 3,22-Dioxochol-4-en-24-oyl-CoA <=> 3-Oxopregnene-20-carboxyl-CoA. 3,22-Dioxochol-4-en-24-oyl-CoA + CoA <=> 3-Oxopregnene-20-carboxyl-CoA + Acetyl-CoA (R13471, EC 2.3.1.16). Catalysed by acetyl-CoA acyltransferase: fadI, fadA.
- 3-[(3aS,4S,5R,7aS)-5-Hydroxy-7a-methyl-1-oxooctahydro-1H-inden-4-yl]-3-oxopropanoyl-CoA <=> (3aS,4S,5R,7aS)-5-Hydroxy-7a-methyl-1-oxooctahydro-1H-indene-4-carboxyl-CoA + Acetyl-CoA. 3-[(3aS,4S,5R,7aS)-5-Hydroxy-7a-methyl-1-oxooctahydro-1H-inden-4-yl]-3-oxopropanoyl-CoA + CoA <=> (3aS,4S,5R,7aS)-5-Hydroxy-7a-methyl-1-oxooctahydro-1H-indene-4-carboxyl-CoA + Acetyl-CoA (R13479, EC 2.3.1.16). Catalysed by acetyl-CoA acyltransferase: fadI, fadA.
- 9-Carboxy-6-methyl-3,7-dioxononanoyl-CoA <=> 7-Carboxy-4-methyl-5-oxoheptanoyl-CoA. 9-Carboxy-6-methyl-3,7-dioxononanoyl-CoA + CoA <=> 7-Carboxy-4-methyl-5-oxoheptanoyl-CoA + Acetyl-CoA (R13483, EC 2.3.1.16). Catalysed by acetyl-CoA acyltransferase: fadI, fadA.

Other genes on the map
- fdx (PEC302110_28240): ferredoxin, 2Fe-2S [K04755]

Modules complete in this genome
- Pentose phosphate pathway (Pentose phosphate cycle) (M00004)
- Pentose phosphate pathway, oxidative phase, glucose-6P => ribulose-5P (M00006)
- Pentose phosphate pathway, non-oxidative phase, fructose-6P => ribose-5P (M00007)
- Assimilatory sulfate reduction, sulfate => H2S (M00176)
- Assimilatory nitrate reduction, nitrate => ammonia (M00531)
- Dissimilatory nitrate reduction, nitrate => ammonia (M00530)
- Phosphate acetyltransferase-acetate kinase pathway, acetyl-CoA => acetate (M00579)
- CAM (Crassulacean acid metabolism), dark (M00168)
